purine ribonucleosides degradation in an organism or community that the file does not name
Subsystem of L_lactis_NZ9000 (DriesClose/Validation-PaRMMoSaHN), a genome-scale metabolic model of an organism or community that the file does not name. It holds 16 reactions and 4 genes.

reaction | equation | compartment | EC | gene rule | PMID
Adenosine aminohydrolase | H2O + H+ + Adenosine → NH3 + Inosine | cytosol | 3.5.4.4 | KDHFCO_01595 | -
inosine:phosphate alpha-D-ribosyltransferase | Phosphate + Inosine ⇌ Ribose 1-phosphate + HYXN | cytosol | 2.4.2.1 | KDHFCO_08290 | -
Deoxyinosine:orthophosphate ribosyltransferase | Phosphate + Deoxyinosine ⇌ HYXN + deoxyribose-1-phosphate | cytosol | 2.4.2.2, 2.4.2.4 | KDHFCO_05560 or KDHFCO_08290 | -
Deoxyguanosine:orthophosphate ribosyltransferase | Phosphate + Deoxyguanosine ⇌ Guanine + deoxyribose-1-phosphate | cytosol | 2.4.2.2, 2.4.2.4 | KDHFCO_05560 or KDHFCO_08290 | -
guanosine:phosphate alpha-D-ribosyltransferase | Phosphate + Guanosine ⇌ Ribose 1-phosphate + Guanine | cytosol | 2.4.2.1 | KDHFCO_08290 | -
D-Ribose 1,5-phosphomutase | Ribose 1-phosphate ⇌ ribose-5-phosphate | cytosol | 5.4.2.7, 2.7.5.6 | KDHFCO_08300 | -
Adenosine:phosphate alpha-D-ribosyltransferase | Phosphate + Adenosine ⇌ Adenine + Ribose 1-phosphate | cytosol | 2.4.2.1 | KDHFCO_08290 | -
Deoxyadenosine:orthophosphate ribosyltransferase | Phosphate + Deoxyadenosine ⇌ Adenine + deoxyribose-1-phosphate | cytosol | 2.4.2.1 | KDHFCO_08290 | -
deoxyuridine:orthophosphate 2-deoxy-D-ribosyltransferase | Phosphate + Deoxyuridine ⇌ Uracil + deoxyribose-1-phosphate | cytosol | 2.4.2.2, 2.4.2.4 | KDHFCO_05560 or KDHFCO_08290 | -
2-Deoxy-D-ribose 1-phosphate 1,5-phosphomutase | deoxyribose-1-phosphate ⇌ deoxyribose-5-phosphate | cytosol | 5.4.2.7, 2.7.5.6 | KDHFCO_08300 | -
purine-nucleoside:phosphate ribosyltransferase | Phosphate + Nebularine ⇌ Ribose 1-phosphate + Purine | cytosol | 2.4.2.1 | KDHFCO_08290 | -
D-Ribose 1,5-phosphomutase | Ribose 1-phosphate ⇌ alpha-D-Ribose 5-phosphate | cytosol | 5.4.2.7, 2.7.5.6 | KDHFCO_08300 | -
N-Ribosylnicotinamide:orthophosphate ribosyltransferase | Phosphate + N-Ribosylnicotinamide → H+ + Ribose 1-phosphate + Nicotinamide | cytosol | 2.4.2.1 | KDHFCO_08290 | -
Nicotinate D-ribonucleoside:orthophosphate ribosyltransferase | Phosphate + Nicotinate D-ribonucleoside → H+ + Ribose 1-phosphate + Niacin | cytosol | 2.4.2.1 | KDHFCO_08290 | -
Xanthosine:orthophosphate ribosyltransferase | Phosphate + Xanthosine → Ribose 1-phosphate + XAN | cytosol | 2.4.2.1 | KDHFCO_08290 | -
Deoxyadenosine aminohydrolase | H2O + H+ + Deoxyadenosine → NH3 + Deoxyinosine | cytosol | 3.5.4.4 | KDHFCO_01595 | -

Genes: KDHFCO_08300, KDHFCO_01595, KDHFCO_08290, KDHFCO_05560